AGORA2 Bacillus atrophaeus BACI051 E: Nucleotide interconversion
Organism: Bacillus atrophaeus BACI051 E
71 reactions and 67 genes.

reaction | equation | compartment | EC | gene rule | PMID
2,3-Cyclic UMP 3-nucleotidohydrolase | 2,3-cyclic UMP(1-) + H2O -> 3-UMP(2-) + H+ | cytosol | 3.1.4.16 | BAC51E_RS19940 or WP_003328637.1 | -
2,3-Cyclic CMP 3-nucleotidohydrolase | 2,3-Cyclic CMP + H2O -> 3-cmp + H+ | cytosol | 3.1.4.16 | BAC51E_RS19940 or WP_003328637.1 | -
2,3-Cyclic AMP 3-nucleotidohydrolase | 2,3-Cyclic AMP + H2O -> 3-AMP(2-) + H+ | cytosol | 3.1.4.16 | WP_003328637.1 or BAC51E_RS19940 | -
2,3-Cyclic GMP 3-nucleotidohydrolase | 2,3-Cyclic GMP + H2O -> 3-GMP + H+ | cytosol | 3.1.4.16 | BAC51E_RS19940 or WP_003328637.1 | -
Adenylate Kinase | AMP + ATP <-> 2 ADP | cytosol | 2.7.4.3 | 882455.3.1909_17.peg | -
adenylate kinase (Inorganic triphosphate) | AMP + triphosphate(5-) <-> ADP + Diphosphate | cytosol | 2.7.4.3 | AAHT65_RS07295 [WP_003328269.1] or BAC51E_RS09140 | -
Adentylate Kinase (GTP) | AMP + GTP <-> ADP + GDP | cytosol | 2.7.4.10, 2.7.4.4 | 882455.3.1909_17.peg | -
Adenylate Cyclase | ATP -> 3,5-cyclic AMP(1-) + Diphosphate | cytosol | 4.6.1.1 | BAC51E_RS03275 or BAC51E_RS03275 | -
ADPribose Diphosphatase | ADPribose + H2O -> AMP + 2 H+ + alpha-D-Ribose 5-phosphate | cytosol | 3.6.1.13 | WP_003327501.1 or WP_003325555.1 or BAC51E_RS11890 | -
3, 5-Bisphosphate Nucleotidase | H2O + adenosine 3,5-bismonophosphate(4-) -> AMP + phosphate | cytosol | 3.1.3.7, 3.1.3.97 | - | -
ATPcytidine 5-Phosphotransferase | ATP + Cytidine -> ADP + CMP + H+ | cytosol | 2.7.1.213, 2.7.1.48 | BAC51E_RS13130 or udk [WP_003325330.1] | -
cytidine kinase (GTP) | Cytidine + GTP -> CMP + GDP + H+ | cytosol | 2.7.1.213, 2.7.1.48 | BAC51E_RS13130 or udk [WP_003325330.1] | -
Cytidylate Kinase (CMP) | ATP + CMP <-> ADP + CDP | cytosol | 2.7.4.14, 2.7.4.25 | cmk [WP_004429739.1] or BAC51E_RS03115 | -
adenylate kinase (CTP) | AMP + CTP <-> ADP + CDP | cytosol | - | 882455.3.1909_17.peg | -
Nucleoside-Diphosphate Kinase (ATP:CDP) | ATP + CDP <-> ADP + CTP | cytosol | 2.7.4.6 | BAC51E_RS03030 or ndk [WP_004429759.1] | -
Ribonucleoside-Diphosphate Reductase (CDP) | CDP + Reduced thioredoxin -> dCDP + H2O + Oxidized thioredoxin | cytosol | 1.17.4.1 | BAC51E_RS06225 and BAC51E_RS06220 and BAC51E_RS06230 | -
adenylate kinase (dCTP) | AMP + dCTP <-> ADP + dCDP | cytosol | - | 882455.3.1909_17.peg | -
Cytidylate Kinase (dCMP) | ATP + dCMP <-> ADP + dCDP | cytosol | 2.7.4.13, 2.7.4.14, 2.7.4.25 | cmk [WP_004429739.1] or BAC51E_RS03115 | -
Nucleoside-Diphosphate Kinase (ATP:dCDP) | ATP + dCDP <-> ADP + dCTP | cytosol | 2.7.4.6 | BAC51E_RS03030 or ndk [WP_004429759.1] | -
Deoxyuridine Kinase (ATP:Deoxyuridine) | ATP + Deoxyuridine -> ADP + dUMP + H+ | cytosol | 2.7.1.145, 2.7.1.21 | (BAC51E_RS11520 or WP_004429600.1 or BAC51E_RS14690 or WP_003326531.1) or (WP_003327644.1 or WP_003329009.1) | -
Thymidylate Synthase | dUMP + 5,10-Methylenetetrahydrofolate -> 7,8-Dihydrofolate + dTMP | cytosol | 2.1.1.45 | 882455.3.3587_20.peg or 882455.3.3588_20.peg or 882455.3.3838_20.peg | -
DTMP Kinase | ATP + dTMP -> ADP + dTDP | cytosol | 2.7.4.12, 2.7.4.13, 2.7.4.9 | BAC51E_RS19815 or WP_003328607.1 | -
adenylate kinase (dTTP) | AMP + dTTP <-> ADP + dTDP | cytosol | - | 882455.3.1909_17.peg | -
Nucleoside-Diphosphate Kinase (ATP:dTDP) | ATP + dTDP <-> ADP + dTTP | cytosol | 2.7.4.6 | BAC51E_RS03030 or ndk [WP_004429759.1] | -
ATP:dUMP Phosphotransferase | ATP + dUMP <-> ADP + dUDP | cytosol | 3.2.1.18 | (BAC51E_RS07075 or gmk [WP_003329002.1]) or WP_003328607.1 | -
adenylate kinase (dUTP) | AMP + dUTP <-> ADP + dUDP | cytosol | - | 882455.3.1909_17.peg | -
Nucleoside-Diphosphate Kinase (ATP:dUDP) | ATP + dUDP <-> ADP + dUTP | cytosol | 2.7.4.6 | BAC51E_RS03030 or ndk [WP_004429759.1] | -
Deoxyuridine Phosphorylase | Deoxyuridine + phosphate <-> 2-Deoxy-D-ribose 1-phosphate + uracil | cytosol | 2.4.2.1, 2.4.2.2, 2.4.2.3, 2.4.2.4 | (BAC51E_RS11825 or BAC51E_RS17975 or BAC51E_RS19255) or (BAC51E_RS10605 or WP_003326239.1) or (WP_003325759.1 or WP_003325570.1) | -
Inosine hydrolase | H2O + Inosine -> Hypoxanthine + D-ribose | cytosol | 3.2.2.8 | mutM [WP_003325117.1] | -
hypoxanthine dehydrogenase | H2O + Hypoxanthine + NAD+ -> H+ + NADH + Xanthine | cytosol | 1.17.1.4 | BAC51E_RS18685 | -
Purine-Nucleoside Phosphorylase (Xanthosine) | phosphate + xanthosine <-> alpha-D-Ribose 1-phosphate + Xanthine | cytosol | 2.4.2.-, 2.4.2.1 | (BAC51E_RS19255 or BAC51E_RS17975 or BAC51E_RS11825) or (WP_003325570.1 or WP_003325759.1) | -
Purine-Nucleoside Phosphorylase (Adenosine) | Adenosine + phosphate <-> Adenine + alpha-D-Ribose 1-phosphate | cytosol | 2.4.2.1 | (BAC51E_RS19255 or BAC51E_RS11825 or BAC51E_RS17975) or (WP_003325570.1 or WP_003325759.1) | -
adenine deaminase | Adenine + H2O + H+ -> Hypoxanthine + Ammonium | cytosol | 3.5.4.2 | BAC51E_RS01325 or BAC51E_RS07670 or WP_003329142.1 or WP_003328458.1 | -
Nucleoside-Diphosphate Kinase (ATP:GDP) | ATP + GDP <-> ADP + GTP | cytosol | 2.7.4.6 | BAC51E_RS03030 or ndk [WP_004429759.1] | -
Nucleoside-Diphosphate Kinase (ATP:DIDP) | ATP + dIDP <-> ADP + dITP(4-) | cytosol | 2.7.4.6 | ndk [WP_004429759.1] | -
Nucleoside-Diphosphate Kinase (ATP:UDP) | ATP + UDP <-> ADP + UTP | cytosol | 2.7.4.6 | 882455.3.616_16.peg | -
CTP Synthase (NH3) | ATP + Ammonium + UTP -> ADP + CTP + 2 H+ + phosphate | cytosol | 6.3.4.2 | BAC51E_RS14735 or (WP_003325088.1 or BAC51E_RS05245) | -
UTPcytidine 5-phosphotransferase | Cytidine + UTP -> CMP + H+ + UDP | cytosol | 2.7.1.48 | BAC51E_RS13130 or udk [WP_003325330.1] | -
Uridine triphosphate:AMP phosphotransferase | AMP + UTP <-> ADP + UDP | cytosol | 2.7.4.10 | 882455.3.1909_17.peg | -
ATP:nucleoside-phosphate phosphotransferase | ATP + Nucleoside phosphate <-> ADP + Nucleoside diphosphate | cytosol | - | gmk [WP_003329002.1] or BAC51E_RS07075 | -
NTP phosphohydrolase | H2O + Nucleoside triphosphate <-> H+ + Nucleoside diphosphate + phosphate | cytosol | - | WP_013390615.1 | -
5-Nucleotidase (AMP) | AMP + H2O -> Adenosine + phosphate | cytosol | 3.1.3.5 | BAC51E_RS19940 or BAC51E_RS16295 | -
Adenosine Kinase | Adenosine + ATP -> ADP + AMP + H+ | cytosol | 2.7.1.20, 2.7.1.74 | BAC51E_RS00310 or WP_003325119.1 | -
Ribonucleoside-Diphosphate Reductase (ADP) | ADP + Reduced thioredoxin -> dADP + H2O + Oxidized thioredoxin | cytosol | 1.17.4.1 | BAC51E_RS06220 and BAC51E_RS06225 and BAC51E_RS06230 | -
adenylate kinase (dATP) | AMP + dATP <-> ADP + dADP | cytosol | - | 882455.3.1909_17.peg | -
guanylate kinase (GMPdATP) | dATP + GMP <-> dADP + GDP | cytosol | 2.7.4.8 | gmk [WP_003329002.1] or BAC51E_RS07075 | -
Nucleoside-Diphosphate Kinase (ATP:dADP) | ATP + dADP <-> ADP + dATP | cytosol | 2.7.4.6 | BAC51E_RS03030 or ndk [WP_004429759.1] | -
ATP:AMP Phosphotransferase Ec:2.7.4.11 | ATP + dAMP(2-) <-> ADP + dADP | cytosol | 2.7.4.11 | AAHT65_RS07295 [WP_003328269.1] or BAC51E_RS09140 | -
Ribonucleoside-Diphosphate Reductase (GDP) | GDP + Reduced thioredoxin -> dGDP + H2O + Oxidized thioredoxin | cytosol | 1.17.4.1 | BAC51E_RS06220 and BAC51E_RS06225 and BAC51E_RS06230 | -
adenylate kinase (dGTP) | AMP + dGTP <-> ADP + dGDP | cytosol | - | 882455.3.1909_17.peg | -
Deoxyguanylate Kinase (dGMP:ATP) | ATP + dGMP <-> ADP + dGDP | cytosol | 2.7.4.12, 2.7.4.13, 2.7.4.8 | (gmk [WP_003329002.1] or BAC51E_RS07075) or (gmk [WP_003329002.1] or BAC51E_RS07075) | -
Nucleoside-Diphosphate Kinase (ATP:dGDP) | ATP + dGDP <-> ADP + dGTP | cytosol | 2.7.4.6 | BAC51E_RS03030 or ndk [WP_004429759.1] | -
Ribonucleoside-Diphosphate Reductase (UDP) | Reduced thioredoxin + UDP -> dUDP + H2O + Oxidized thioredoxin | cytosol | 1.17.4.1 | BAC51E_RS06230 and BAC51E_RS06220 and BAC51E_RS06225 | -
Sulfate Adenylyltransferase | ATP + H+ + sulfate -> 5-adenylyl sulfate(2-) + Diphosphate | cytosol | 2.7.7.4 | 882455.3.2104_11.peg or 882455.3.658_11.peg or 882455.3.660_4.peg | -
Adenylyl-Sulfate Kinase | 5-adenylyl sulfate(2-) + ATP -> ADP + H+ + Phosphoadenosine phosphosulfate | cytosol | 2.7.1.25 | 882455.3.1475.peg or 882455.3.741.peg | -
Thymidine Kinase (ATP:Thymidine) | ATP + Thymidine -> ADP + dTMP + H+ | cytosol | 2.7.1.145, 2.7.1.21 | (BAC51E_RS14690 or WP_003326531.1 or WP_004429600.1 or BAC51E_RS11520) or (WP_003329009.1 or WP_003327644.1) | -
UMP Kinase | ATP + UMP <-> ADP + UDP | cytosol | 2.7.4.14, 2.7.4.22, 2.7.4.4 | (BAC51E_RS09140 or AAHT65_RS07295 [WP_003328269.1]) or (BAC51E_RS07075 or gmk [WP_003329002.1]) | -
Adenylosuccinate Synthase | L-aspartate + GTP + IMP -> N6-(1,2-Dicarboxyethyl)-AMP + GDP + 2 H+ + phosphate | cytosol | 6.3.4.4 | 882455.3.2095.peg | -
ITPcytidine 5-phosphotransferase | Cytidine + ITP(3-) -> CMP + H+ + IDP(3-) | cytosol | 2.7.4.14 | BAC51E_RS03115 or cmk [WP_004429739.1] | -
Nucleoside-Diphosphate Kinase (ATP:IDP) | ATP + IDP(3-) <-> ADP + ITP(3-) | cytosol | 2.7.4.6 | BAC51E_RS03030 or ndk [WP_004429759.1] | -
Deoxyadenosine Kinase | ATP + 2-deoxyadenosine -> ADP + dAMP(2-) + H+ | cytosol | 2.7.1.145, 2.7.1.74, 2.7.1.76 | (BAC51E_RS19470 or WP_013390586.1 or BAC51E_RS11510 or BAC51E_RS19475) and (BAC51E_RS19475 or BAC51E_RS11510 or BAC51E_RS19470 or WP_003328098.1) | -
5-Nucleotidase (dAMP) | dAMP(2-) + H2O -> 2-deoxyadenosine + phosphate | cytosol | 3.1.3.5, 3.1.3.89 | BAC51E_RS19940 or BAC51E_RS16295 | -
Guanylate Kinase (GMP:ATP) | ATP + GMP <-> ADP + GDP | cytosol | 2.7.4.8 | (BAC51E_RS07075 or gmk [WP_003329002.1]) or (BAC51E_RS07075 or gmk [WP_003329002.1]) | -
GMP Reductase | GMP + 2 H+ + NADPH -> IMP + NADP+ + Ammonium | cytosol | 1.7.1.7 | 882455.3.3895.peg | -
IMP Dehydrogenase | H2O + IMP + NAD+ -> H+ + NADH + Xanthosine 5-phosphate | cytosol | 1.1.1.205 | 882455.3.283_19.peg | -
GMP Synthase | ATP + L-glutamine + H2O + Xanthosine 5-phosphate -> AMP + L-glutamate + GMP + 2 H+ + Diphosphate | cytosol | 6.3.5.2 | 882455.3.4106_17.peg | -
5-Nucleotidase (GMP) | GMP + H2O -> Guanosine + phosphate | cytosol | 3.1.3.5 | BAC51E_RS19940 or BAC51E_RS16295 | -
Guanosine Aminohydrolase | Guanosine + H2O + H+ <-> Ammonium + xanthosine | cytosol | 3.5.4.15 | BAC51E_RS02160 | -
5-Nucleotidase (XMP) | H2O + Xanthosine 5-phosphate -> phosphate + xanthosine | cytosol | 3.1.3.5 | BAC51E_RS19940 or BAC51E_RS16295 | -
5-Nucleotidase (dGMP) | dGMP + H2O -> Deoxyguanosine + phosphate | cytosol | 3.1.3.5, 3.1.3.89 | BAC51E_RS16295 or BAC51E_RS19940 | -
ATP:Deoxyguanosine 5-Phosphotransferase | ATP + Deoxyguanosine -> ADP + dGMP + H+ | cytosol | 2.7.1.113 | ((WP_003328098.1 or BAC51E_RS19470 or BAC51E_RS19475 or BAC51E_RS11510) and (BAC51E_RS11510 or BAC51E_RS19475 or BAC51E_RS19470 or WP_013390586.1)) or (BAC51E_RS11510 or BAC51E_RS19475 or WP_003328098.1 or BAC51E_RS19470) | -